Peptidoglycan biosynthesis in Ligilactobacillus salivarius
Subsystem of Lactobacillus salivarius strain SGL 03 (Tjmoutinho/Lactobacillus), a genome-scale metabolic model of Ligilactobacillus salivarius. It holds 7 reactions and 4 genes.
The model file names no subsystems; reactions are grouped by the subsystem or pathway that their identifiers have in BiGG, VMH, KEGG or MetaCyc, so a group may be only a fragment of its pathway.

reaction | equation | compartment | EC | gene rule | PMID
rxn02009_c: UDP-N-acetylmuramoyl-L-alanyl-D-glutamate:L-lysine gamma-ligase (ADP-forming) | ATP + L-Lysine + UDP-N-acetylmuramoyl-L-alanyl-D-glutamate <-> ADP + Phosphate + H+ + UDP-N-acetylmuramoyl-L-alanyl-D-glutamyl-L-lysine | cytosol | 6.3.2.7 | 1624__SBML_DOTrSBML_DOT__peg_._1382 | -
rxn03901_c: Undecaprenyl-diphosphate phosphohydrolase | H2O + Bactoprenyl diphosphate -> Phosphate + 2 H+ + Undecaprenylphosphate | cytosol | 3.6.1.27 | - | -
rxn03903_c: UDPMurAc(oyl-L-Ala-D-gamma-Glu-L-Lys-D-Ala-D-Ala):undecaprenyl-phosphate phospho-N-acetylmuramoyl-pentapeptide-transferase | Undecaprenylphosphate + UDPMurAc(oyl-L-Ala-D-gamma-Glu-L-Lys-D-Ala-D-Ala) <-> UMP + MurAc(oyl-L-Ala-D-gamma-Glu-L-Lys-D-Ala-D-Ala)-diphospho- undecaprenol | cytosol | 2.7.8.13 | 1624__SBML_DOTrSBML_DOT__peg_._859 | -
rxn03904_c: UDP-N-acetylmuramoyl-L-alanyl-gamma-D-glutamyl-meso-2,6-diaminopimeloyl-D-alanyl-D-alanine:undecaprenyl-phosphate phospho-N-acetylmuramoyl-pentapeptide-transferase | Undecaprenylphosphate + UDP-N-acetylmuramoyl-L-alanyl-D-glutamyl-6-carboxy-L-lysyl-D-alanyl- D-alanine <-> UMP + Undecaprenyl-diphospho-N-acetylmuramoyl-L-alanyl-D-glutamyl-meso-2-6-diaminopimeloyl-D-alanyl-D-alanine | cytosol | 2.7.8.13 | 1624__SBML_DOTrSBML_DOT__peg_._859 | -
rxn03408_c: UDP-N-acetyl-D-glucosamine:undecaprenyl-diphospho-N-acetylmuramoyl-L-alanyl-gamma-D-glutamyl-meso-2,6-diaminopimeloyl-D-alanyl-D-alanine 4-beta-N-acetylglucosaminlytransferase | UDP-N-acetylglucosamine + Undecaprenyl-diphospho-N-acetylmuramoyl-L-alanyl-D-glutamyl-meso-2-6-diaminopimeloyl-D-alanyl-D-alanine <-> UDP + Undecaprenyl-diphospho-N-acetylmuramoyl--N-acetylglucosamine-L-ala-D-glu-meso-2-6-diaminopimeloyl-D-ala-D-ala | cytosol | 2.4.1.227 | 1624__SBML_DOTrSBML_DOT__peg_._861 | -
rxn03933_c: UDP-N-acetyl-D-glucosamine:N-acetyl-alpha-D-muramyl(oyl-L-Ala-gamma-D-Glu-L-Lys-D-Ala-D-Ala)-diphosphoundecaprenol 4-beta-N-acetylglucosaminlytransferase | UDP-N-acetylglucosamine + MurAc(oyl-L-Ala-D-gamma-Glu-L-Lys-D-Ala-D-Ala)-diphospho- undecaprenol <-> UDP + Undecaprenyl-diphospho-N-acetylmuramoyl-(N-acetylglucosamine)-L-alanyl-gamma-D-glutamyl-L-lysyl-D-alanyl-D-alanine | cytosol | 2.4.1.227 | 1624__SBML_DOTrSBML_DOT__peg_._861 | -
rxn03407_c: Undecaprenyl-diphospho-N-acetylmuramoyl-(N-acetylglucosamine)-L-alanyl-gamma-D-glutamyl-L-lysyl-D-alanyl-D-alanine:ammonia ligase (ADP-forming) | ATP + NH3 + Undecaprenyl-diphospho-N-acetylmuramoyl-(N-acetylglucosamine)-L-alanyl-gamma-D-glutamyl-L-lysyl-D-alanyl-D-alanine -> ADP + Phosphate + H+ + Undecaprenyl-diphospho-N-acetylmuramoyl-(N-acetylglucosamine)-L-alanyl-D-isoglutaminyl-L-lysyl-D-alanyl-D-alanine | cytosol | 6.3.5.- | 1624__SBML_DOTrSBML_DOT__peg_._1373 | -